output_orthofinder_from_IAI1 (PaulineGHG/aucomana): Ac/N-end rule pathway
Organism: an organism or community that the file does not name
6 reactions and 1 gene.

1. methionine aminopeptidase (RXN-17873)
   an N-terminal-L-methionyl-L-alanyl-[protein] + H2O → an N-terminal L-alanyl-[protein] + L-methionine  (cytosol)
   Genes: SF0158

2. methionine aminopeptidase (RXN-17874)
   an N-terminal-L-methionyl-L-cysteinyl-[protein] + H2O → an N-terminal L-cysteinyl-[protein] + L-methionine  (cytosol)
   Genes: SF0158

3. methionine aminopeptidase (RXN-17875)
   an N-terminal-L-methionyl-glycyl-[protein] + H2O → an N-terminal glycyl-[protein] + L-methionine  (cytosol)
   Genes: SF0158

4. methionine aminopeptidase (RXN-17876)
   an N-terminal-L-methionyl-L-seryl-[protein] + H2O → an N-terminal L-seryl-[protein] + L-methionine  (cytosol)
   Genes: SF0158

5. methionine aminopeptidase (RXN-17877)
   an N-terminal-L-methionyl-L-threonyl-[protein] + H2O → an N-terminal L-threonyl-[protein] + L-methionine  (cytosol)
   Genes: SF0158

6. methionine aminopeptidase (RXN-17878)
   an N-terminal-L-methionyl-L-valyl-[protein] + H2O → an N-terminal L-valyl-[protein] + L-methionine  (cytosol)
   Genes: SF0158